model (BioSystemsUM/merlinv4_paper): Biosynthesis of steroids
Organism: an organism or community that the file does not name
24 reactions and 74 genes.
The model file names no subsystems; reactions are grouped by the subsystem or pathway that their identifiers have in BiGG, VMH, KEGG or MetaCyc, so a group may be only a fragment of its pathway.

reaction | equation | compartment | EC | gene rule | PMID
2-Methyl-6-phytylquinol=>Delta-Tocopherol | 2-Methyl-6-phytylquinol_null -> Delta-Tocopherol_null | 9 | 5.5.1.24 | genemark_Scaffold_1711-abinit-gene-0.7-mRNA-1 protein AED_0.03 eAED_0.03 QI_0|0.6|0.5|0.83|1|1|6|0|389 | -
Delta-Tocopherol+S-Adenosyl-L-methionine=>H++S-Adenosyl-L-homocysteine+Beta-Tocopherol | Delta-Tocopherol_null + S-Adenosyl-L-methionine_C15H23N6O5S -> H+_H + S-Adenosyl-L-homocysteine_C14H20N6O5S + Beta-Tocopherol_null | 9 | 2.1.1.95 | maker_Scaffold_635-augustus-gene-0.169-mRNA-1 protein AED_0.21 eAED_0.21 QI_0|0.75|0.66|0.88|1|1|9|0|326 | -
2-Methyl-6-phytylquinol+S-Adenosyl-L-methionine<=>H++S-Adenosyl-L-homocysteine+2,3-Dimethyl-5-phytylquinol | 2-Methyl-6-phytylquinol_null + S-Adenosyl-L-methionine_C15H23N6O5S <-> H+_H + S-Adenosyl-L-homocysteine_C14H20N6O5S + 2,3-Dimethyl-5-phytylquinol_null | 9 | 2.1.1.295 | augustus_masked_Scaffold_2887-abinit-gene-0.1-mRNA-1 protein AED_0.19 eAED_0.19 QI_0|0.66|0.25|0.75|1|1|4|0|179 | -
2,3-Dimethyl-5-phytylquinol=>Gamma-Tocopherol | 2,3-Dimethyl-5-phytylquinol_null -> Gamma-Tocopherol_null | 9 | 5.5.1.24 | genemark_Scaffold_1711-abinit-gene-0.7-mRNA-1 protein AED_0.03 eAED_0.03 QI_0|0.6|0.5|0.83|1|1|6|0|389 | -
S-Adenosyl-L-methionine+Gamma-Tocopherol=>H++S-Adenosyl-L-homocysteine+Alpha-Tocopherol | S-Adenosyl-L-methionine_C15H23N6O5S + Gamma-Tocopherol_null -> H+_H + S-Adenosyl-L-homocysteine_C14H20N6O5S + Alpha-Tocopherol_null | 9 | 2.1.1.95 | maker_Scaffold_635-augustus-gene-0.169-mRNA-1 protein AED_0.21 eAED_0.21 QI_0|0.75|0.66|0.88|1|1|9|0|326 | -
H++Nicotinamideadeninedinucleotidephosphate-reduced+GeranylgeranyldiphosphateC20H33O7P2<=>Phytyldiphosphate+Nicotinamideadeninedinucleotidephosphate | 3 H+_H + 3 Nicotinamide adenine dinucleotide phosphate - reduced_C21H26N7O17P3 + Geranylgeranyl diphosphate C20H33O7P2_null <-> Phytyl diphosphate_null + 3 Nicotinamide adenine dinucleotide phosphate_C21H25N7O17P3 | 9 | 1.3.1.83 | maker_Scaffold_458-augustus-gene-0.118-mRNA-1 protein AED_0.10 eAED_0.10 QI_4|1|0.88|1|1|1|9|0|499 | -
H++Glyceraldehyde3-phosphate+Pyruvate=>1-deoxy-D-xylulose5-phosphate+CO2CO2 | H+_H + Glyceraldehyde 3-phosphate_C3H5O6P + Pyruvate_C3H3O3 -> 1-deoxy-D-xylulose 5-phosphate_null + CO2 CO2_CO2 | 9 | 2.2.1.7 | maker_Scaffold_2060-snap-gene-0.7-mRNA-1 protein AED_0.15 eAED_0.15 QI_0|0.91|0.61|1|0.5|0.53|13|0|883 | -
H++1-deoxy-D-xylulose5-phosphate+Nicotinamideadeninedinucleotidephosphate-reduced<=>2-C-methyl-D-erythritol4-phosphate+Nicotinamideadeninedinucleotidephosphate | H+_H + 1-deoxy-D-xylulose 5-phosphate_null + Nicotinamide adenine dinucleotide phosphate - reduced_C21H26N7O17P3 <-> 2-C-methyl-D-erythritol 4-phosphate_null + Nicotinamide adenine dinucleotide phosphate_C21H25N7O17P3 | 9 | 1.1.1.267 | maker_Scaffold_2326-augustus-gene-0.19-mRNA-1 protein AED_0.05 eAED_0.05 QI_0|1|0.66|1|1|1|3|0|266 | -
CTPC9H12N3O14P3+2-C-methyl-D-erythritol4-phosphate<=>Diphosphate+4-(cytidine5'-diphospho)-2-C-methyl-D-erythritol | CTP C9H12N3O14P3_C9H12N3O14P3 + 2-C-methyl-D-erythritol 4-phosphate_null <-> Diphosphate_P2HO7 + 4-(cytidine 5'-diphospho)-2-C-methyl-D-erythritol_null | 9 | 2.7.7.60 | maker_Scaffold_2201-augustus-gene-0.19-mRNA-1 protein AED_0.18 eAED_0.18 QI_0|0.2|0|0.66|0.8|1|6|0|230 | -
ATPC10H12N5O13P3+4-(cytidine5'-diphospho)-2-C-methyl-D-erythritol=>ADPC10H12N5O10P2+H++2-phospho-4-(cytidine5'-diphospho)-2-C-methyl-D-erythritol | ATP C10H12N5O13P3_C10H12N5O13P3 + 4-(cytidine 5'-diphospho)-2-C-methyl-D-erythritol_null -> ADP C10H12N5O10P2_C10H12N5O10P2 + H+_H + 2-phospho-4-(cytidine 5'-diphospho)-2-C-methyl-D-erythritol_null | 9 | 2.7.1.148 | maker_Scaffold_12-augustus-gene-0.31-mRNA-1 protein AED_0.15 eAED_0.15 QI_2|1|1|1|0.75|0.8|5|0|351 | -
2-phospho-4-(cytidine5'-diphospho)-2-C-methyl-D-erythritol<=>2-C-methyl-D-erythritol2,4-cyclodiphosphate+CMPC9H12N3O8P | 2-phospho-4-(cytidine 5'-diphospho)-2-C-methyl-D-erythritol_null <-> 2-C-methyl-D-erythritol 2,4-cyclodiphosphate_null + CMP C9H12N3O8P_C9H12N3O8P | 9 | 4.6.1.12 | maker_Scaffold_223-augustus-gene-0.73-mRNA-1 protein AED_0.12 eAED_0.12 QI_0|0.8|0.5|0.83|1|1|6|0|227 | -
Proteindithiol+2-C-methyl-D-erythritol2,4-cyclodiphosphate<=>H2OH2O+Proteindisulfide+H++1-hydroxy-2-methyl-2-(E)-butenyl4-diphosphate | Protein dithiol_null + 2-C-methyl-D-erythritol 2,4-cyclodiphosphate_null <-> H2O H2O_H2O + Protein disulfide_null + H+_H + 1-hydroxy-2-methyl-2-(E)-butenyl 4-diphosphate_null | 9 | 1.17.4.3 | maker_Scaffold_1193-augustus-gene-0.28-mRNA-1 protein AED_0.11 eAED_0.12 QI_16|0.85|0.66|1|0.85|0.86|15|0|471 | -
H++1-hydroxy-2-methyl-2-(E)-butenyl4-diphosphate+Nicotinamideadeninedinucleotidephosphate-reduced=>H2OH2O+Isopentenyldiphosphate+Nicotinamideadeninedinucleotidephosphate | H+_H + 1-hydroxy-2-methyl-2-(E)-butenyl 4-diphosphate_null + Nicotinamide adenine dinucleotide phosphate - reduced_C21H26N7O17P3 -> H2O H2O_H2O + Isopentenyl diphosphate_C5H9O7P2 + Nicotinamide adenine dinucleotide phosphate_C21H25N7O17P3 | 9 | 1.17.1.2 | maker_Scaffold_211-augustus-gene-0.56-mRNA-1 protein AED_0.09 eAED_0.09 QI_0|0.85|0.87|1|1|1|8|163|467 | -
Dimethylallyldiphosphate+Isopentenyldiphosphate=>Geranyldiphosphate+H++Diphosphate | Dimethylallyl diphosphate_C5H9O7P2 + Isopentenyl diphosphate_C5H9O7P2 -> Geranyl diphosphate_C10H17O7P2 + H+_H + Diphosphate_P2HO7 | 9 | 2.5.1.1 | genemark_Scaffold_1696-abinit-gene-0.4-mRNA-1 protein AED_0.26 eAED_0.26 QI_0|0.66|0.42|0.71|1|1|7|0|352 | -
Geranyldiphosphate+Isopentenyldiphosphate=>H++Diphosphate+Farnesyldiphosphate | Geranyl diphosphate_C10H17O7P2 + Isopentenyl diphosphate_C5H9O7P2 -> H+_H + Diphosphate_P2HO7 + Farnesyl diphosphate_C15H25O7P2 | 9 | 2.5.1.10 | maker_Scaffold_1117-augustus-gene-0.67-mRNA-1 protein AED_0.17 eAED_0.17 QI_0|0.8|0.63|0.81|1|1|11|0|363 | -
H++1-hydroxy-2-methyl-2-(E)-butenyl4-diphosphate+Nicotinamideadeninedinucleotidephosphate-reduced=>H2OH2O+Dimethylallyldiphosphate+Nicotinamideadeninedinucleotidephosphate | H+_H + 1-hydroxy-2-methyl-2-(E)-butenyl 4-diphosphate_null + Nicotinamide adenine dinucleotide phosphate - reduced_C21H26N7O17P3 -> H2O H2O_H2O + Dimethylallyl diphosphate_C5H9O7P2 + Nicotinamide adenine dinucleotide phosphate_C21H25N7O17P3 | 9 | 1.17.1.2 | maker_Scaffold_211-augustus-gene-0.56-mRNA-1 protein AED_0.09 eAED_0.09 QI_0|0.85|0.87|1|1|1|8|163|467 | -
Isopentenyldiphosphate=>Dimethylallyldiphosphate | Isopentenyl diphosphate_C5H9O7P2 -> Dimethylallyl diphosphate_C5H9O7P2 | 9 | 5.3.3.2 | maker_Scaffold_128-augustus-gene-0.127-mRNA-1 protein AED_0.15 eAED_0.15 QI_0|0.83|0.57|0.85|1|1|7|0|244 | -
Nicotinamideadeninedinucleotidephosphate+4Methylzymosterolintermediate1C29H46O3=>4Methylzymosterolintermediate2C28H44O+Nicotinamideadeninedinucleotidephosphate-reduced+CO2CO2 | Nicotinamide adenine dinucleotide phosphate_C21H25N7O17P3 + 4 Methylzymosterol intermediate 1 C29H46O3_C29H45O3 -> 4 Methylzymosterol intermediate 2 C28H44O_C28H44O + Nicotinamide adenine dinucleotide phosphate - reduced_C21H26N7O17P3 + CO2 CO2_CO2 | 3 | - | genemark_Scaffold_1698-abinit-gene-0.22-mRNA-1 protein AED_0.11 eAED_0.11 QI_0|1|0.83|1|1|1|6|0|362 | -
Cycloeucalenol<=>Obtusifoliol | Cycloeucalenol_C30H50O <-> Obtusifoliol_C30H50O | 3 | 5.5.1.9 | maker_Scaffold_166-snap-gene-0.265-mRNA-1 protein AED_0.12 eAED_0.12 QI_0|0.6|0.33|1|0.4|0.33|6|0|290 | -
Obtusifoliol+H++Nicotinamideadeninedinucleotidephosphate-reduced+O2O2=>Nicotinamideadeninedinucleotidephosphate+Formate+4alpha-Methyl-5alpha-ergosta-8,14,24(28)-trien-3beta-ol+H2OH2O | Obtusifoliol_C30H50O + 2 H+_H + 3 Nicotinamide adenine dinucleotide phosphate - reduced_C21H26N7O17P3 + 3 O2 O2_O2 -> 3 Nicotinamide adenine dinucleotide phosphate_C21H25N7O17P3 + Formate_CHO2 + 4alpha-Methyl-5alpha-ergosta-8,14,24(28)-trien-3beta-ol_C29H46O + 4 H2O H2O_H2O | 3 | 1.14.13.70 | maker_Scaffold_1389-augustus-gene-0.53-mRNA-1 protein AED_0.08 eAED_0.08 QI_0|0.87|0.88|1|1|1|9|0|476 | -
H++Nicotinamideadeninedinucleotidephosphate-reduced+4alpha-Methyl-5alpha-ergosta-8,14,24(28)-trien-3beta-ol<=>4alpha-Methylfecosterol+Nicotinamideadeninedinucleotidephosphate | H+_H + Nicotinamide adenine dinucleotide phosphate - reduced_C21H26N7O17P3 + 4alpha-Methyl-5alpha-ergosta-8,14,24(28)-trien-3beta-ol_C29H46O <-> 4alpha-Methylfecosterol_C29H48O + Nicotinamide adenine dinucleotide phosphate_C21H25N7O17P3 | 3 | 1.3.1.70 | maker_Scaffold_1237-snap-gene-0.34-mRNA-1 protein AED_0.14 eAED_0.14 QI_0|1|0.33|1|1|1|3|0|265 | -
SSqualene23epoxideC30H50O<=>Cycloartenol | S Squalene 2 3 epoxide C30H50O_C30H50O <-> Cycloartenol_C30H50O | 3 | 5.4.99.8 | augustus_masked_Scaffold_336-abinit-gene-0.2-mRNA-1 protein AED_0.29 eAED_0.29 QI_0|0.83|0.57|1|1|1|7|0|337 | -
S-Adenosyl-L-methionine+Cycloartenol<=>H++S-Adenosyl-L-homocysteine+24-Methylenecycloartanol | S-Adenosyl-L-methionine_C15H23N6O5S + Cycloartenol_C30H50O <-> H+_H + S-Adenosyl-L-homocysteine_C14H20N6O5S + 24-Methylenecycloartanol_C31H52O | 3 | 2.1.1.41, 2.1.1.142 | snap_masked_Scaffold_1661-abinit-gene-0.14-mRNA-1 protein AED_0.28 eAED_0.29 QI_0|0|0|1|1|1|3|0|308 | -
Presqualenediphosphate+H++Nicotinamideadeninedinucleotidephosphate-reduced=>Nicotinamideadeninedinucleotidephosphate+Diphosphate+SqualeneC30H50 | Presqualene diphosphate_C30H49O7P2 + H+_H + Nicotinamide adenine dinucleotide phosphate - reduced_C21H26N7O17P3 -> Nicotinamide adenine dinucleotide phosphate_C21H25N7O17P3 + Diphosphate_P2HO7 + Squalene C30H50_C30H50 | 3 | 2.5.1.21, 1.3.1.96 | maker_Scaffold_1166-augustus-gene-0.31-mRNA-1 protein AED_0.19 eAED_0.19 QI_0|0.5|0.46|0.69|1|1|13|0|466 | -